output_orthofinder_from_IAI1 (PaulineGHG/aucomana): tRNA processing
Organism: an organism or community that the file does not name
8 reactions and 5 genes.

- a tRNA precursor with a 5' extension and a long 3' trailer + H2O => a tRNA precursor with a 5' extension + a ribonucleoside 5'-monophosphate in the cytosol. ribonuclease II, encoded by (EC042_2512) or (EC042_1412).
- a tRNA precursor with a 5' extension + H2O => an uncharged tRNA + a tRNA fragment in the cytosol. protein C5 component of RNase P, encoded by EC042_4060.
- a tRNA precursor with a 5' extension and a long 3' trailer + H2O => a tRNA precursor with a 5' extension and a short 3' extension + a nucleoside 5'-monophosphate in the cytosol. ribonuclease II, encoded by EC042_1412.
- a tRNA precursor with a 5' extension and a short 3' extension + H2O => a tRNA precursor with a short 3' extension + a tRNA fragment in the cytosol. protein C5 component of RNase P, encoded by EC042_4060.
- a tRNA precursor with a short 3' extension + phosphate => an uncharged tRNA + a ribonucleoside diphosphate in the cytosol. ribonuclease PH, encoded by EC042_3949.
- a tRNA precursor with a short 3' extension => an uncharged tRNA + a nucleoside 5'-monophosphate in the cytosol. ribonuclease D, encoded by EC042_1969.
- a tRNA precursor with a 5' extension and a short 3' extension + phosphate => a tRNA precursor with a 5' extension + a ribonucleoside diphosphate in the cytosol. ribonuclease PH, encoded by EC042_3949.
- a tRNA precursor with a 5' extension and a short 3' extension => a tRNA precursor with a 5' extension + a ribonucleoside 5'-monophosphate in the cytosol. ribonuclease D, encoded by EC042_1969.

Genes: EC042_4060, EC042_2512, EC042_1412, EC042_3949, EC042_1969